A KEGG organism pathway
Organism: Azospirillum doebereinerae (Prokaryotes > Bacteria > Alphaproteobacteria > Azospirillum) (part 2 of 3)
Projected from a reference pathway through KEGG orthologs, so not all of it need apply to this organism.

Reaction sequence 17:
6. 2-Polyprenyl-6-methoxyphenol <=> 2-Methoxy-6-all-trans-polyprenyl-1,4-benzoquinol. 2-Polyprenyl-6-methoxyphenol + Prephenate + Acceptor <=> 2-Methoxy-6-all-trans-polyprenyl-1,4-benzoquinol + Phenylpyruvate + CO2 + Reduced acceptor (R13440, EC 1.97.1.15). Catalysed by 2-(all-trans-polyprenyl)phenol 6-hydroxylase (prephenate) UbiU: ACIU1J_23385, ACIU1J_27110; 2-(all-trans-polyprenyl)phenol 6-hydroxylase (prephenate) UbiV: ACIU1J_23390, ACIU1J_27105.
7. 2-Methoxy-6-all-trans-polyprenyl-1,4-benzoquinol <=> 5-Methoxy-2-methyl-3-(all-trans-polyprenyl)benzene-1,4-diol. Reaction R09737 (ACIU1J_12830), as in step 7 of reaction sequence 16.
8. 5-Methoxy-2-methyl-3-(all-trans-polyprenyl)benzene-1,4-diol <=> 3-Demethylubiquinol. 5-Methoxy-2-methyl-3-(all-trans-polyprenyl)benzene-1,4-diol + Prephenate + Acceptor <=> 3-Demethylubiquinol + Phenylpyruvate + CO2 + Reduced acceptor (R13441, EC 1.97.1.15). Catalysed by 2-(all-trans-polyprenyl)phenol 6-hydroxylase (prephenate) UbiU: ACIU1J_23385, ACIU1J_27110; 2-(all-trans-polyprenyl)phenol 6-hydroxylase (prephenate) UbiV: ACIU1J_23390, ACIU1J_27105.
9. 3-Demethylubiquinol <=> Ubiquinol. Reaction R12657 (ubiG), as in step 9 of reaction sequence 16.

Reaction sequence 18 (genes listed for only part of it):
1. L-Glutamate <=> L-Glutamyl-tRNA(Glu). tRNA(Glu) + L-Glutamate + ATP <=> L-Glutamyl-tRNA(Glu) + Diphosphate + AMP (R05578, EC 6.1.1.17). Catalysed by glutamyl-tRNA synthetase: gltX (ACIU1J_04985).
2. L-Glutamyl-tRNA(Glu) <=> (S)-4-Amino-5-oxopentanoate. L-Glutamyl-tRNA(Glu) + NADPH + H+ <=> (S)-4-Amino-5-oxopentanoate + tRNA(Glu) + NADP+ (R04109, EC 1.2.1.70). Catalysed by glutamyl-tRNA reductase: hemA (ACIU1J_12515).
3. (S)-4-Amino-5-oxopentanoate <=> 5-Aminolevulinate. Reaction R02272. No gene is listed for this step.
4. 5-Aminolevulinate <=> Porphobilinogen. Reaction R00036. No gene is listed for this step.
5. Porphobilinogen <=> Hydroxymethylbilane. 4 Porphobilinogen + H2O <=> Hydroxymethylbilane + 4 Ammonia (R00084, EC 2.5.1.61). Catalysed by hydroxymethylbilane synthase: hemC (ACIU1J_12630).
6. Hydroxymethylbilane <=> Uroporphyrinogen III. Hydroxymethylbilane <=> Uroporphyrinogen III + H2O (R03165, EC 4.2.1.75). Catalysed by uroporphyrinogen-III synthase: ACIU1J_12635, ACIU1J_20120.
7. Uroporphyrinogen III <=> Coproporphyrinogen III. Reaction R03197. No gene is listed for this step.
8. Coproporphyrinogen III <=> Protoporphyrinogen IX. Coproporphyrinogen III + 2 S-Adenosyl-L-methionine <=> Protoporphyrinogen IX + 2 CO2 + 2 L-Methionine + 2 5'-Deoxyadenosine (R06895, EC 1.3.98.3). Catalysed by oxygen-independent coproporphyrinogen III oxidase: hemN (ACIU1J_08975).
9. Protoporphyrinogen IX => Protoporphyrin. Protoporphyrinogen IX + 3 Acceptor <=> Protoporphyrin + 3 Reduced acceptor (R12605, EC 1.3.99.-). Catalysed by protoporphyrinogen IX oxidase: hemJ (ACIU1J_11560), ACIU1J_24500.
10. Protoporphyrin <=> Heme. Protoporphyrin + Fe2+ <=> Heme + 2 H+ (R00310, EC 4.98.1.1). Catalysed by protoporphyrin/coproporphyrin ferrochelatase: hemH (ACIU1J_11555).

Reaction sequence 19 (genes listed for only part of it):
1. L-Glutamyl-tRNA(Glu) <=> (S)-4-Amino-5-oxopentanoate. Reaction R04109 (hemA), as in step 2 of reaction sequence 18.
2. (S)-4-Amino-5-oxopentanoate <=> 5-Aminolevulinate. Reaction R02272. No gene is listed for this step.
3. 5-Aminolevulinate <=> Porphobilinogen. Reaction R00036. No gene is listed for this step.
4. Porphobilinogen <=> Hydroxymethylbilane. Reaction R00084 (hemC), as in step 5 of reaction sequence 18.
5. Hydroxymethylbilane <=> Uroporphyrinogen III. Reaction R03165 (ACIU1J_12635, ACIU1J_20120), as in step 6 of reaction sequence 18.
6. Uroporphyrinogen III <=> Precorrin 2. 2 S-Adenosyl-L-methionine + Uroporphyrinogen III <=> 2 S-Adenosyl-L-homocysteine + Precorrin 2 (R03194, EC 2.1.1.107). Catalysed by uroporphyrin-III C-methyltransferase: cobA (ACIU1J_04055), cobA (ACIU1J_20565), cobA (ACIU1J_22925).
7. Precorrin 2 <=> Sirohydrochlorin. Precorrin 2 + NAD+ <=> Sirohydrochlorin + NADH + H+ (R03947, EC 1.3.1.76). Catalysed by precorrin-2 dehydrogenase: ACIU1J_04060.
8. Sirohydrochlorin <=> Siroheme. Reaction R02864. No gene is listed for this step.

Reaction sequence 20 (genes listed for only part of it):
1. Ammonia <=> L-Glutamine. ATP + L-Glutamate + Ammonia <=> ADP + Orthophosphate + L-Glutamine (R00253, EC 6.3.1.2). Catalysed by glutamine synthetase: glnA (ACIU1J_07540).
2. L-Glutamine <=> Carbamoyl phosphate. 2 ATP + L-Glutamine + HCO3- + H2O <=> 2 ADP + Orthophosphate + L-Glutamate + Carbamoyl phosphate (R00575, EC 6.3.5.5). Catalysed by carbamoyl-phosphate synthase large subunit: carB (ACIU1J_08305); carbamoyl-phosphate synthase small subunit: carA (ACIU1J_01740).
3. Carbamoyl phosphate <=> L-Citrulline. Carbamoyl phosphate + L-Ornithine <=> Orthophosphate + L-Citrulline (R01398, EC 2.1.3.3). Catalysed by ornithine carbamoyltransferase: argF (ACIU1J_08880).
4. L-Citrulline <=> N-(L-Arginino)succinate. ATP + L-Citrulline + L-Aspartate <=> AMP + Diphosphate + N-(L-Arginino)succinate (R01954, EC 6.3.4.5). Catalysed by argininosuccinate synthase: ACIU1J_10485.
5. N-(L-Arginino)succinate <=> L-Arginine. N-(L-Arginino)succinate <=> Fumarate + L-Arginine (R01086, EC 4.3.2.1). Catalysed by argininosuccinate lyase: argH (ACIU1J_15075), argH (ACIU1J_22690), ACIU1J_31125.
6. L-Arginine <=> CO2 + Ammonia. Reaction R13308. No gene is listed for this step.

Reaction sequence 21 (genes listed for only part of it):
1. L-Valine <=> 3-Methyl-2-oxobutanoic acid. Reaction R01214 (ACIU1J_08540, ACIU1J_14430, ACIU1J_25495), as in step 5 of reaction sequence 1.
2. 3-Methyl-2-oxobutanoic acid <=> 2-Dehydropantoate. 5,10-Methylenetetrahydrofolate + 3-Methyl-2-oxobutanoic acid + H2O <=> Tetrahydrofolate + 2-Dehydropantoate (R01226, EC 2.1.2.11). Catalysed by 3-methyl-2-oxobutanoate hydroxymethyltransferase: panB (ACIU1J_06290).
3. 2-Dehydropantoate <=> (R)-Pantoate. (R)-Pantoate + NADP+ <=> 2-Dehydropantoate + NADPH + H+ (R02472, EC 1.1.1.169). Catalysed by 2-dehydropantoate 2-reductase: ACIU1J_15655, ACIU1J_18365, ACIU1J_21930.
4. New starting compound: L-Aspartate <=> beta-Alanine. Reaction R00489. No gene is listed for this step.
5. (R)-Pantoate + beta-Alanine <=> Pantothenate. ATP + (R)-Pantoate + beta-Alanine <=> AMP + Diphosphate + Pantothenate (R02473, EC 6.3.2.1). Catalysed by pantoate--beta-alanine ligase: panC (ACIU1J_00745).

Reaction sequence 22 (genes listed for only part of it):
1. Dimethylallyl diphosphate + Isopentenyl diphosphate <=> Geranyl diphosphate. Dimethylallyl diphosphate + Isopentenyl diphosphate <=> Diphosphate + Geranyl diphosphate (R01658, EC 2.5.1.1). Catalysed by farnesyl diphosphate synthase: ACIU1J_28080.
2. Geranyl diphosphate + Isopentenyl diphosphate <=> trans,trans-Farnesyl diphosphate. Geranyl diphosphate + Isopentenyl diphosphate <=> Diphosphate + trans,trans-Farnesyl diphosphate (R02003, EC 2.5.1.10). Catalysed by farnesyl diphosphate synthase: ACIU1J_28080.
3. trans,trans-Farnesyl diphosphate + Isopentenyl diphosphate <=> Geranylgeranyl diphosphate. Reaction R02061. No gene is listed for this step.

Further reactions:
* 3-Oxo-OPC8-CoA <=> OPC6-CoA. OPC6-CoA + Acetyl-CoA <=> CoA + 3-Oxo-OPC8-CoA (R07891, EC 2.3.1.16). Catalysed by acetyl-CoA acyltransferase: ACIU1J_17945, ACIU1J_19330, ACIU1J_24575.
* 3-Oxo-OPC6-CoA <=> OPC4-CoA. OPC4-CoA + Acetyl-CoA <=> CoA + 3-Oxo-OPC6-CoA (R07895, EC 2.3.1.16). Catalysed by acetyl-CoA acyltransferase: ACIU1J_17945, ACIU1J_19330, ACIU1J_24575.
* 3-Oxo-OPC4-CoA <=> (+)-7-Isojasmonic acid CoA. (+)-7-Isojasmonic acid CoA + Acetyl-CoA <=> CoA + 3-Oxo-OPC4-CoA (R07899, EC 2.3.1.16). Catalysed by acetyl-CoA acyltransferase: ACIU1J_17945, ACIU1J_19330, ACIU1J_24575.
* Acetyl-CoA <=> Acetoacetyl-CoA. 2 Acetyl-CoA <=> CoA + Acetoacetyl-CoA (R00238, EC 2.3.1.16, 2.3.1.9). Catalysed by acetyl-CoA C-acetyltransferase: ACIU1J_13965, ACIU1J_17590, ACIU1J_18230, ACIU1J_19755, ACIU1J_23405, bktB (ACIU1J_24605), ACIU1J_28665, ACIU1J_30270; acetyl-CoA acyltransferase: ACIU1J_17945, ACIU1J_19330, ACIU1J_24575.
* (S)-3-Hydroxy-3-methylglutaryl-CoA <=> (R)-Mevalonate. (R)-Mevalonate + CoA + 2 NAD+ <=> (S)-3-Hydroxy-3-methylglutaryl-CoA + 2 NADH + 2 H+ (R02081, EC 1.1.1.88). Catalysed by hydroxymethylglutaryl-CoA reductase: ACIU1J_21485.
* trans-Anhydromevalonate 5-phosphate <=> Isopentenyl phosphate. trans-Anhydromevalonate 5-phosphate <=> Isopentenyl phosphate + CO2 (R12895, EC 4.1.1.126). Catalysed by flavin prenyltransferase: ACIU1J_14330.
* Chorismate <=> Isochorismate (R01717, EC 5.4.4.2). Catalysed by isochorismate synthase: ACIU1J_29175.
* 2-Succinylbenzoyl-CoA <=> 1,4-Dihydroxy-2-naphthoyl-CoA. 2-Succinylbenzoyl-CoA <=> 1,4-Dihydroxy-2-naphthoyl-CoA + H2O (R07263, EC 4.1.3.36). Catalysed by naphthoate synthase: ACIU1J_15155.
* 2-Phosphoglycolate <=> Glycolate. 2-Phosphoglycolate + H2O <=> Glycolate + Orthophosphate (R01334, EC 3.1.3.18). Catalysed by phosphoglycolate phosphatase: gph (ACIU1J_00770), ACIU1J_03700, ACIU1J_03940, ACIU1J_14135, gph (ACIU1J_25325).
* Glycolate + Oxygen <=> Glyoxylate + Hydrogen peroxide (R00475, EC 1.1.3.15). Catalysed by glycolate dehydrogenase FAD-linked subunit: ACIU1J_09740; glycolate dehydrogenase iron-sulfur subunit: glcF (ACIU1J_09720).
* Hydrogen peroxide <=> Oxygen. 2 Hydrogen peroxide <=> Oxygen + 2 H2O (R00009, EC 1.11.1.6). Catalysed by catalase: ACIU1J_03100.
* Glycine <=> L-Serine. 5,10-Methylenetetrahydrofolate + Glycine + H2O <=> Tetrahydrofolate + L-Serine (R00945, EC 2.1.2.1). Catalysed by glycine hydroxymethyltransferase: glyA (ACIU1J_06910).
* Hydroxypyruvate <=> D-Glycerate. D-Glycerate + NAD+ <=> Hydroxypyruvate + NADH + H+ (R01388, EC 1.1.1.26, 1.1.1.29, 1.1.1.81). Catalysed by glyoxylate reductase: ACIU1J_09950; glycerate dehydrogenase: ACIU1J_25720; glyoxylate/hydroxypyruvate reductase: ACIU1J_00980, ACIU1J_17085.
* Hydroxypyruvate <=> D-Glycerate. D-Glycerate + NADP+ <=> Hydroxypyruvate + NADPH + H+ (R01392, EC 1.1.1.79, 1.1.1.81). Catalysed by glyoxylate/hydroxypyruvate reductase: ACIU1J_00980, ACIU1J_17085.
* Glycine <=> Ammonia. Glycine + Tetrahydrofolate + NAD+ <=> 5,10-Methylenetetrahydrofolate + Ammonia + CO2 + NADH + H+ (R01221, EC 1.4.1.27). Catalysed by glycine cleavage system P protein (glycine dehydrogenase) subunit 1: gcvPA (ACIU1J_07570); dihydrolipoyl dehydrogenase: lpdA (ACIU1J_00490), lpdA (ACIU1J_03075); glycine cleavage system T protein (aminomethyltransferase): gcvT (ACIU1J_07580); glycine cleavage system H protein: gcvH (ACIU1J_07575).
* Demethylmenaquinol <=> Menaquinol. Demethylmenaquinol + S-Adenosyl-L-methionine <=> Menaquinol + S-Adenosyl-L-homocysteine (R09736, EC 2.1.1.163). Catalysed by demethylmenaquinone methyltransferase / 2-methoxy-6-polyprenyl-1,4-benzoquinol methylase: ACIU1J_12830.
* D-Fructose 6-phosphate <=> D-Mannose 6-phosphate. D-Mannose 6-phosphate <=> D-Fructose 6-phosphate (R00772, EC 5.3.1.8). Catalysed by mannose-1-phosphate guanylyltransferase / mannose-6-phosphate isomerase: ACIU1J_31560.
* D-Mannose 6-phosphate <=> D-Mannose 1-phosphate (R01818, EC 5.4.2.8). Catalysed by phosphomannomutase: pgmG (ACIU1J_15335).
* D-Mannose 1-phosphate <=> GDP-mannose. GTP + D-Mannose 1-phosphate <=> Diphosphate + GDP-mannose (R00885, EC 2.7.7.13). Catalysed by mannose-1-phosphate guanylyltransferase / mannose-6-phosphate isomerase: ACIU1J_31560.
* L-Galactose <=> L-Galactono-1,4-lactone. L-Galactose + NAD+ <=> L-Galactono-1,4-lactone + NADH + H+ (R07675, EC 1.1.1.122). Catalysed by D-threo-aldose 1-dehydrogenase: ACIU1J_23360.
* Glycine <=> 5-Aminolevulinate. Succinyl-CoA + Glycine <=> 5-Aminolevulinate + CoA + CO2 (R00830, EC 2.3.1.37). Catalysed by 5-aminolevulinate synthase: hemA (ACIU1J_12795).
* Anthranilate <=> Anthraniloyl-CoA. ATP + Anthranilate + CoA <=> AMP + Diphosphate + Anthraniloyl-CoA (R00982, EC 6.2.1.32). Catalysed by 2-aminobenzoate-CoA ligase: ACIU1J_24845.
* Anthraniloyl-CoA <=> 2-Methylquinolin-4-ol. Anthraniloyl-CoA + 2 Malonyl-CoA <=> 2-Methylquinolin-4-ol + 3 CO2 + 3 CoA (R12049, EC 2.3.1.-). Catalysed by acyl carrier protein: ACIU1J_02935, ACIU1J_08175, ACIU1J_08180, ACIU1J_16280.
* Indoleglycerol phosphate <=> Indole. Indoleglycerol phosphate <=> Indole + D-Glyceraldehyde 3-phosphate (R02340, EC 4.2.1.20). Catalysed by tryptophan synthase alpha chain: trpA; tryptophan synthase beta chain: trpB.
* L-Methionine <=> S-Adenosyl-L-methionine. Orthophosphate + Diphosphate + S-Adenosyl-L-methionine <=> ATP + L-Methionine + H2O (R00177, EC 2.5.1.6). Catalysed by S-adenosylmethionine synthetase: metK (ACIU1J_11210).
* L-Arogenate <=> L-Phenylalanine. L-Arogenate <=> L-Phenylalanine + H2O + CO2 (R00691, EC 4.2.1.51, 4.2.1.91). Catalysed by cyclohexadienyl dehydratase: ACIU1J_18450; prephenate dehydratase: ACIU1J_00695; chorismate mutase / prephenate dehydratase: pheA.
* 3-Dehydroshikimate <=> 3,4-Dihydroxybenzoate. 3-Dehydroshikimate <=> 3,4-Dihydroxybenzoate + H2O (R01627, EC 4.2.1.118). Catalysed by 3-dehydroshikimate dehydratase: ACIU1J_16365.
* L-Glutamate + L-Cysteine => gamma-L-Glutamyl-L-cysteine. ATP + L-Glutamate + L-Cysteine <=> ADP + Orthophosphate + gamma-L-Glutamyl-L-cysteine (R00894, EC 6.3.2.2). Catalysed by glutamate---cysteine ligase: ACIU1J_13600.
* trans,trans-Farnesyl diphosphate <=> di-trans,poly-cis-Undecaprenyl diphosphate. trans,trans-Farnesyl diphosphate + 8 Isopentenyl diphosphate <=> di-trans,poly-cis-Undecaprenyl diphosphate + 8 Diphosphate (R06447, EC 2.5.1.31). Catalysed by undecaprenyl diphosphate synthase: ACIU1J_05070.
* trans,trans-Farnesyl diphosphate <=> all-trans-Octaprenyl diphosphate. trans,trans-Farnesyl diphosphate + 5 Isopentenyl diphosphate <=> all-trans-Octaprenyl diphosphate + 5 Diphosphate (R09248, EC 2.5.1.90). Catalysed by octaprenyl-diphosphate synthase: ACIU1J_09025.
* Acyl-carrier protein + Malonyl-CoA <=> Malonyl-[acyl-carrier protein]. Malonyl-CoA + Acyl-carrier protein <=> CoA + Malonyl-[acyl-carrier protein] (R01626, EC 2.3.1.39). Catalysed by [acyl-carrier-protein] S-malonyltransferase: fabD (ACIU1J_02925).
* Acetyl-CoA <=> Malonyl-CoA. ATP + Acetyl-CoA + HCO3- <=> ADP + Orthophosphate + Malonyl-CoA (R00742, EC 6.4.1.2). Catalysed by acetyl-CoA carboxylase, biotin carboxylase subunit: accC (ACIU1J_00045); acetyl-CoA carboxylase carboxyl transferase subunit alpha: ACIU1J_07785; acetyl-CoA carboxylase carboxyl transferase subunit beta: accD (ACIU1J_10930); acetyl-CoA carboxylase biotin carboxyl carrier protein: accB (ACIU1J_00040).
* Acetaldehyde <=> Acetate. Acetaldehyde + NAD+ + H2O <=> Acetate + NADH + H+ (R00710, EC 1.2.1.3). Catalysed by aldehyde dehydrogenase (NAD+): ACIU1J_12720, ACIU1J_25895; alcohol / (R,R)-butanediol / aldehyde dehydrogenase: ACIU1J_03465.
* Acetate <=> Acetyl-CoA. ATP + Acetate + CoA <=> AMP + Diphosphate + Acetyl-CoA (R00235, EC 6.2.1.1). Catalysed by acetyl-CoA synthetase: acs (ACIU1J_12595), ACIU1J_15965, ACIU1J_18280.
* Propanoyl-CoA + Acetyl-CoA <=> 2-Methylacetoacetyl-CoA. Propanoyl-CoA + Acetyl-CoA <=> CoA + 2-Methylacetoacetyl-CoA (R00927, EC 2.3.1.16). Catalysed by acetyl-CoA acyltransferase: ACIU1J_17945, ACIU1J_19330, ACIU1J_24575.
* cis-beta-D-Glucosyl-2-hydroxycinnamate <=> cis-2-Hydroxycinnamate. cis-beta-D-Glucosyl-2-hydroxycinnamate + H2O <=> cis-2-Hydroxycinnamate + D-Glucose (R04998, EC 3.2.1.21). Catalysed by beta-glucosidase: ACIU1J_18850, ACIU1J_22605, ACIU1J_29455, ACIU1J_31030.
* Acetaldehyde <=> Acetate. Acetaldehyde + NADP+ + H2O <=> Acetate + NADPH + H+ (R00711, EC 1.2.1.-). Catalysed by aldehyde dehydrogenase: adh (ACIU1J_20525).
* Malonyl-CoA <=> Dodecanoyl-[acyl-carrier protein]. Malonyl-CoA + Acetyl-CoA <=> Dodecanoyl-[acyl-carrier protein] (R11671). Catalysed by 3-oxoacyl-[acyl-carrier protein] reductase: fabG (ACIU1J_02930), ACIU1J_04190, ACIU1J_08130, ACIU1J_14900, ACIU1J_15620, ACIU1J_16255, ACIU1J_22340, ACIU1J_24895, ACIU1J_25175, ACIU1J_25800, ACIU1J_29065; enoyl-[acyl-carrier protein] reductase I: fabI (ACIU1J_02730), fabI (ACIU1J_07155); [acyl-carrier-protein] S-malonyltransferase: fabD.
* 4-Hydroxybenzoyl-CoA <=> 4-Hydroxybenzoate. 4-Hydroxybenzoyl-CoA + H2O <=> 4-Hydroxybenzoate + CoA (R01301, EC 3.1.2.23). Catalysed by 4-hydroxybenzoyl-CoA thioesterase: ACIU1J_28385.
* L-Aspartate <=> Oxaloacetate. L-Aspartate + 2-Oxoglutarate <=> Oxaloacetate + L-Glutamate (R00355, EC 2.6.1.1). Catalysed by aspartate aminotransferase: ACIU1J_07700.
* Pyruvate <=> Phosphoenolpyruvate. ATP + Pyruvate <=> ADP + Phosphoenolpyruvate (R00200, EC 2.7.1.40). Catalysed by pyruvate kinase: pyk (ACIU1J_14465), pyk (ACIU1J_18410), pyk (ACIU1J_26990).
* Pyruvate <=> Acetyl-CoA. Pyruvate + CoA + NAD+ <=> Acetyl-CoA + CO2 + NADH + H+ (R00209, EC 1.2.1.104). Catalysed by pyruvate dehydrogenase E1 component subunit alpha: pdhA (ACIU1J_03055); pyruvate dehydrogenase E1 component: ACIU1J_29225; dihydrolipoyl dehydrogenase: lpdA; pyruvate dehydrogenase E2 component (dihydrolipoyllysine-residue acetyltransferase): ACIU1J_03065, ACIU1J_23730.
* Pyruvate <=> Acetyl-CoA. 2 Reduced ferredoxin + Acetyl-CoA + CO2 + 2 H+ <=> 2 Oxidized ferredoxin + Pyruvate + CoA (R01196, EC 1.2.7.1). Catalysed by pyruvate-ferredoxin/flavodoxin oxidoreductase: nifJ (ACIU1J_27060).
* Oxaloacetate <=> Phosphoenolpyruvate. GTP + Oxaloacetate <=> GDP + Phosphoenolpyruvate + CO2 (R00431, EC 4.1.1.32). Catalysed by phosphoenolpyruvate carboxykinase (GTP): ACIU1J_12175.
* Oxaloacetate <=> Phosphoenolpyruvate. ITP + Oxaloacetate <=> IDP + Phosphoenolpyruvate + CO2 (R00726, EC 4.1.1.32). Catalysed by phosphoenolpyruvate carboxykinase (GTP): ACIU1J_12175.
* 4-Coumarate <=> 4-Hydroxystyrene. 4-Coumarate <=> 4-Hydroxystyrene + CO2 (R02952, EC 4.1.1.102). Catalysed by flavin prenyltransferase: ACIU1J_14330.
* Dopamine <=> 3,4-Dihydroxyphenylacetaldehyde. Dopamine + H2O + Oxygen <=> 3,4-Dihydroxyphenylacetaldehyde + Ammonia + Hydrogen peroxide (R04300, EC 1.4.3.4). Catalysed by monoamine oxidase: ACIU1J_22940.
* (S)-4-Hydroxymandelate <=> 4-Hydroxyphenylglyoxylate. (S)-4-Hydroxymandelate + Oxygen <=> 4-Hydroxyphenylglyoxylate + Hydrogen peroxide (R06633, EC 1.1.3.46). Catalysed by 4-hydroxymandelate oxidase: ACIU1J_17550.
* L-Tyrosine <=> 3-(4-Hydroxyphenyl)pyruvate. L-Tyrosine + 2-Oxoglutarate <=> 3-(4-Hydroxyphenyl)pyruvate + L-Glutamate (R00734, EC 2.6.1.1, 2.6.1.57, 2.6.1.9). Catalysed by aspartate aminotransferase: ACIU1J_07700; histidinol-phosphate aminotransferase: ACIU1J_02290, hisC; aromatic-amino-acid transaminase: ACIU1J_21955.
* Dimethylallyl diphosphate <=> tRNA containing 6-isopentenyladenosine. Dimethylallyl diphosphate + tRNA adenine <=> Diphosphate + tRNA containing 6-isopentenyladenosine (R01122, EC 2.5.1.75). Catalysed by tRNA dimethylallyltransferase: ACIU1J_07130.
* Dimethylallyl diphosphate <=> 1-Hydroxy-2-methyl-2-butenyl 4-diphosphate. Dimethylallyl diphosphate + 2 Oxidized ferredoxin + H2O <=> 1-Hydroxy-2-methyl-2-butenyl 4-diphosphate + 2 Reduced ferredoxin + 2 H+ (R08210, EC 1.17.7.4). Catalysed by 4-hydroxy-3-methylbut-2-en-1-yl diphosphate reductase: ispH.
* Isochorismate <=> (2S,3S)-2,3-Dihydro-2,3-dihydroxybenzoate. Isochorismate + H2O <=> (2S,3S)-2,3-Dihydro-2,3-dihydroxybenzoate + Pyruvate (R03037, EC 3.3.2.1). Catalysed by bifunctional isochorismate lyase / aryl carrier protein: ACIU1J_29165.
* (2S,3S)-2,3-Dihydro-2,3-dihydroxybenzoate <=> 2,3-Dihydroxybenzoate. (2S,3S)-2,3-Dihydro-2,3-dihydroxybenzoate + NAD+ <=> 2,3-Dihydroxybenzoate + NADH + H+ (R01505, EC 1.3.1.28). Catalysed by 2,3-dihydro-2,3-dihydroxybenzoate dehydrogenase: dhbA (ACIU1J_29160).
* 2,3-Dihydroxybenzoate <=> Enterochelin. 6 ATP + 3 2,3-Dihydroxybenzoate + 3 L-Serine <=> Enterochelin + 6 AMP + 6 Diphosphate (R07644, EC 6.3.2.14). Catalysed by bifunctional isochorismate lyase / aryl carrier protein: ACIU1J_29165; 2,3-dihydroxybenzoate---[aryl-carrier protein] ligase: ACIU1J_29170.
* Diacetyl <=> (S)-Acetoin. Diacetyl + NADH + H+ <=> (S)-Acetoin + NAD+ (R09078, EC 1.1.1.304). Catalysed by meso-butanediol dehydrogenase / (S,S)-butanediol dehydrogenase / diacetyl reductase: ACIU1J_17095.
* L-Valine <=> 3-Methyl-2-oxobutanoic acid. L-Valine + H2O + NAD+ <=> 3-Methyl-2-oxobutanoic acid + Ammonia + NADH + H+ (R01434, EC 1.4.1.9). Catalysed by leucine dehydrogenase: ACIU1J_20270.
* L-Isoleucine <=> (S)-3-Methyl-2-oxopentanoic acid. L-Isoleucine + NAD+ + H2O <=> (S)-3-Methyl-2-oxopentanoic acid + Ammonia + NADH + H+ (R02196, EC 1.4.1.9). Catalysed by leucine dehydrogenase: ACIU1J_20270.
* 2-Oxoglutarate <=> Succinyl-CoA. 2-Oxoglutarate + CoA + NAD+ <=> Succinyl-CoA + CO2 + NADH + H+ (R08549, EC 1.2.1.105). Catalysed by 2-oxoglutarate dehydrogenase E1 component: ACIU1J_15635; dihydrolipoyl dehydrogenase: lpdA.
* L-Glutamate <=> 2-Oxoglutarate. 2 L-Glutamate + NADP+ <=> L-Glutamine + 2-Oxoglutarate + NADPH + H+ (R00114, EC 1.4.1.13). Catalysed by glutamate synthase (NADPH) large chain: gltB (ACIU1J_12415); glutamate synthase (NADPH) small chain: ACIU1J_12420.
* L-Glutamate <=> L-Glutamyl 5-phosphate. ATP + L-Glutamate <=> ADP + L-Glutamyl 5-phosphate (R00239, EC 2.7.2.11). Catalysed by glutamate 5-kinase: proB (ACIU1J_13410).
* L-Glutamate <=> N-Acetyl-L-glutamate. Acetyl-CoA + L-Glutamate <=> CoA + N-Acetyl-L-glutamate (R00259, EC 2.3.1.1). Catalysed by glutamate N-acetyltransferase / amino-acid N-acetyltransferase: argJ (ACIU1J_12745).
* N-Acetyl-L-glutamate <=> N-Acetyl-L-glutamate 5-phosphate. ATP + N-Acetyl-L-glutamate <=> ADP + N-Acetyl-L-glutamate 5-phosphate (R02649, EC 2.7.2.8). Catalysed by acetylglutamate kinase: argB (ACIU1J_00935).
* Heme <=> Heme O. Heme + H2O + trans,trans-Farnesyl diphosphate <=> Heme O + Diphosphate (R07411, EC 2.5.1.141). Catalysed by heme o synthase: cyoE (ACIU1J_05885).
* Heme O <=> Heme A. Heme O + H2O + 2 Acceptor <=> Heme A + 2 Reduced acceptor (R07412, EC 1.17.99.9). Catalysed by heme a synthase: ACIU1J_09805.
* Heme <=> Biliverdin-IX-delta. Heme + 3 Reduced acceptor + 3 Oxygen <=> Biliverdin-IX-delta + CO + Fe2+ + 3 Acceptor + 3 H2O (R11816, EC 1.14.99.58). Catalysed by heme oxygenase (biliverdin-IX-beta and delta-forming): ACIU1J_12170.
* 3-Phospho-D-glycerate <=> 3-Phospho-D-glyceroyl phosphate. ATP + 3-Phospho-D-glycerate <=> ADP + 3-Phospho-D-glyceroyl phosphate (R01512, EC 2.7.2.3). Catalysed by phosphoglycerate kinase: ACIU1J_07650, ACIU1J_27150.
* 3-Phospho-D-glycerate <=> 3-Phosphonooxypyruvate. 3-Phospho-D-glycerate + NAD+ <=> 3-Phosphonooxypyruvate + NADH + H+ (R01513, EC 1.1.1.95). Catalysed by D-3-phosphoglycerate dehydrogenase / 2-oxoglutarate reductase: serA (ACIU1J_01720).
* L-Serine <=> Pyruvate. L-Serine <=> Pyruvate + Ammonia (R00220, EC 4.3.1.19). Catalysed by threonine dehydratase: ACIU1J_04715, ilvA (ACIU1J_12240).
* L-Serine <=> O-Phospho-L-serine. O-Phospho-L-serine + H2O <=> L-Serine + Orthophosphate (R00582, EC 3.1.3.3). Catalysed by phosphoserine phosphatase: serB (ACIU1J_07140).
* O-Phospho-L-serine <=> 3-Phosphonooxypyruvate. O-Phospho-L-serine + 2-Oxoglutarate <=> 3-Phosphonooxypyruvate + L-Glutamate (R04173, EC 2.6.1.52). Catalysed by phosphoserine aminotransferase: ACIU1J_18685.
* L-Cystathionine <=> L-Homocysteine. L-Cystathionine + H2O <=> L-Homocysteine + Ammonia + Pyruvate (R01286, EC 4.4.1.13). Catalysed by cysteine-S-conjugate beta-lyase: metC (ACIU1J_02265).
* L-Homocysteine <=> L-Methionine. 5-Methyltetrahydrofolate + L-Homocysteine <=> Tetrahydrofolate + L-Methionine (R00946, EC 2.1.1.13). Catalysed by 5-methyltetrahydrofolate--homocysteine methyltransferase: metH (ACIU1J_14575).
* 2-(2'-Methylthio)ethylmalic acid <=> 3-(2'-Methylthio)ethylmalic acid (R08620, EC 4.2.1.170). Catalysed by 3-isopropylmalate/(R)-2-methylmalate dehydratase large subunit: leuC, ACIU1J_22270.
* 2-Oxo-5-methylthiopentanoic acid <=> Homomethionine. 2-Oxo-5-methylthiopentanoic acid + L-Amino acid <=> Homomethionine + 2-Oxo acid (R08622, EC 2.6.1.-). Catalysed by branched-chain amino acid aminotransferase: ACIU1J_08540, ACIU1J_14430, ACIU1J_25495.
* D-Glycerate <=> 2-Phospho-D-glycerate. D-Glycerate + ATP <=> 2-Phospho-D-glycerate + ADP (R08572, EC 2.7.1.165). Catalysed by glycerate 2-kinase: ACIU1J_28360.
* 2-Phospho-D-glycerate <=> Phosphoenolpyruvate. 2-Phospho-D-glycerate <=> Phosphoenolpyruvate + H2O (R00658, EC 4.2.1.11). Catalysed by enolase 1/2/3: eno (ACIU1J_17995), eno (ACIU1J_27090).
* 2-Phospho-D-glycerate <=> 3-Phospho-D-glycerate (R01518, EC 5.4.2.11, 5.4.2.12). Catalysed by 2,3-bisphosphoglycerate-dependent phosphoglycerate mutase: gpmA (ACIU1J_16325); 2,3-bisphosphoglycerate-independent phosphoglycerate mutase: gpmI (ACIU1J_13380), gpmI (ACIU1J_27085).
* Ammonia <=> L-Glutamine. L-Glutamine + H2O <=> L-Glutamate + Ammonia (R00256, EC 3.5.1.2, 6.3.5.5). Catalysed by carbamoyl-phosphate synthase large subunit: carB; carbamoyl-phosphate synthase small subunit: carA; phosphoribosylformylglycinamidine synthase subunit PurQ / glutaminase: purQ (ACIU1J_00655).
* L-Proline <=> (S)-1-Pyrroline-5-carboxylate. L-Proline + Quinone <=> (S)-1-Pyrroline-5-carboxylate + Hydroquinone (R01253, EC 1.5.5.2). Catalysed by RHH-type transcriptional regulator, proline utilization regulon repressor / proline dehydrogenase / delta 1-pyrroline-5-carboxylate dehydrogenase: putA (ACIU1J_18305).
* ATP + Glycerol <=> ADP + sn-Glycerol 3-phosphate (R00847, EC 2.7.1.30). Catalysed by glycerol kinase: glpK (ACIU1J_22725).
* Links D-Glyceraldehyde and D-Glycerate. D-Glyceraldehyde + NAD+ + H2O <=> D-Glycerate + NADH + H+ (R01752, EC 1.2.1.3). Catalysed by aldehyde dehydrogenase (NAD+): ACIU1J_12720, ACIU1J_25895.
* CDP-diacylglycerol <=> Phosphatidylserine. CDP-diacylglycerol + L-Serine <=> CMP + Phosphatidylserine (R01800, EC 2.7.8.8). Catalysed by CDP-diacylglycerol---serine O-phosphatidyltransferase: ACIU1J_14190.

This pathway is Biosynthesis of secondary metabolites - Azospirillum doebereinerae.
KEGG pathway adj01110
